One subsystem of panAcinetobacter_radioresistens (opencobra/cobratoolbox), a genome-scale metabolic model of an organism or community that the file does not name: 3 reactions and 2 genes.

1. 6, 7-Dihydropteridine Reductase, EC 1.5.1.34
   6,7-dihydrobiopterin + proton + Nicotinamide adenine dinucleotide - reduced => Nicotinamide adenine dinucleotide + 5,6,7,8-tetrahydrobiopterin  (cytosol)
   Genes: g.31202.CDS.2379

2. GTP Cyclohydrolase I, EC 3.5.4.16
   GTP + Water => 7,8-dihydroneopterin 3-triphosphate(4-) + Formate + proton  (cytosol)
   Genes: 1217674.3.peg.626

3. NADPH:6, 7-Dihydropteridine Oxidoreductase Ec:1.5.1.34
   6,7-dihydrobiopterin + proton + Nicotinamide adenine dinucleotide phosphate - reduced => Nicotinamide adenine dinucleotide phosphate + 5,6,7,8-tetrahydrobiopterin  (cytosol)
   Genes: g.31202.CDS.2379

Subsystem: Tetrahydrobiopterin metabolism